Pathway: Purine metabolism - Chlamydia muridarum Nigg3 CMUT3-5
KEGG pathway cmz00230
Organism: Chlamydia muridarum Nigg3 CMUT3-5 (Prokaryotes > Bacteria > Chlamydiota > Chlamydia)
Genes are placed on KEGG's reference pathway by orthology. The organism may not use every step.
Class: Metabolism > Nucleotide metabolism

Guanine ribonucleotide biosynthesis, IMP => GDP,GTP (module M00050, complete in this genome)
1. IMP => Xanthosine 5'-phosphate. IMP + NAD+ + H2O <=> Xanthosine 5'-phosphate + NADH + H+ (R01130, EC 1.1.1.205). Catalysed by IMP dehydrogenase: TAC_02310.
2. Xanthosine 5'-phosphate => GMP. ATP + Xanthosine 5'-phosphate + Ammonia <=> AMP + Diphosphate + GMP (R01230, EC 6.3.5.2). Catalysed by GMP synthase (glutamine-hydrolysing): TAC_02305. Alternatively: ATP + Xanthosine 5'-phosphate + L-Glutamine + H2O <=> AMP + Diphosphate + GMP + L-Glutamate (R01231, EC 6.3.5.2). Catalysed by GMP synthase (glutamine-hydrolysing): TAC_02305.
3. GMP <=> GDP. ATP + GMP <=> ADP + GDP (R00332, EC 2.7.4.8). Catalysed by guanylate kinase: TAC_01560.
4. GDP <=> GTP. ATP + GDP <=> ADP + GTP (R00330, EC 2.7.4.6). Catalysed by nucleoside-diphosphate kinase: ndk (TAC_04170).

Deoxyribonucleotide biosynthesis, ADP/GDP/CDP/UDP => dATP/dGTP/dCTP/dUTP (module M00053, complete in this genome)
1. ADP => dADP. dADP + Thioredoxin disulfide + H2O <=> Thioredoxin + ADP (R02017, EC 1.17.4.1). Catalysed by ribonucleoside-diphosphate reductase alpha chain: TAC_01125; ribonucleoside-diphosphate reductase beta chain: TAC_01130.
2. dADP <=> dATP. ATP + dADP <=> ADP + dATP (R01137, EC 2.7.4.6). Catalysed by nucleoside-diphosphate kinase: ndk.
3. New starting compound: GDP => dGDP. dGDP + Thioredoxin disulfide + H2O <=> GDP + Thioredoxin (R02019, EC 1.17.4.1). Catalysed by ribonucleoside-diphosphate reductase alpha chain: TAC_01125; ribonucleoside-diphosphate reductase beta chain: TAC_01130.
4. dGDP <=> dGTP. ATP + dGDP <=> ADP + dGTP (R01857, EC 2.7.4.6). Catalysed by nucleoside-diphosphate kinase: ndk.
5. New starting compound: CDP => dCDP. dCDP + Thioredoxin disulfide + H2O <=> Thioredoxin + CDP (R02024, EC 1.17.4.1). Catalysed by ribonucleoside-diphosphate reductase alpha chain: TAC_01125; ribonucleoside-diphosphate reductase beta chain: TAC_01130.
6. dCDP => dCTP. ATP + dCDP <=> ADP + dCTP (R02326, EC 2.7.4.6). Catalysed by nucleoside-diphosphate kinase: ndk.
7. New starting compound: UDP => dUDP. dUDP + Thioredoxin disulfide + H2O <=> Thioredoxin + UDP (R02018, EC 1.17.4.1). Catalysed by ribonucleoside-diphosphate reductase alpha chain: TAC_01125; ribonucleoside-diphosphate reductase beta chain: TAC_01130.
8. dUDP => dUTP. ATP + dUDP <=> ADP + dUTP (R02331, EC 2.7.4.6). Catalysed by nucleoside-diphosphate kinase: ndk.

Adenine ribonucleotide degradation, AMP => Urate (module M00958, partly present)
1. AMP => IMP. Reaction R00181. No gene is listed for this step.
2. IMP => Inosine. IMP + H2O <=> Inosine + Orthophosphate (R01126, EC 3.1.3.5). Catalysed by 5'/3'-nucleotidase: TAC_02590.
3. From the substrate of step 1: AMP => Adenosine. AMP + H2O <=> Adenosine + Orthophosphate (R00183, EC 3.1.3.5). Catalysed by 5'/3'-nucleotidase: TAC_02590.
4. Adenosine => Inosine. Adenosine + H2O <=> Inosine + Ammonia (R01560, EC 3.5.4.4). Catalysed by purine-nucleoside/S-methyl-5'-thioadenosine phosphorylase / adenosine deaminase: TAC_01710.
5. Inosine <=> Hypoxanthine. Inosine + Orthophosphate <=> Hypoxanthine + alpha-D-Ribose 1-phosphate (R01863, EC 2.4.2.1). Catalysed by purine-nucleoside/S-methyl-5'-thioadenosine phosphorylase / adenosine deaminase: TAC_01710.
6. Hypoxanthine => Xanthine. Reaction R01768 or R01769. No gene is listed for this step.
7. Xanthine => Urate. Reaction R02103 or R02107. No gene is listed for this step.

Adenine ribonucleotide biosynthesis, IMP => ADP,ATP (module M00049, partly present)
1. IMP => N6-(1,2-Dicarboxyethyl)-AMP. Reaction R01135. No gene is listed for this step.
2. N6-(1,2-Dicarboxyethyl)-AMP => AMP. Reaction R01083. No gene is listed for this step.
3. AMP <=> ADP. ATP + AMP <=> 2 ADP (R00127, EC 2.7.4.3). Catalysed by adenylate kinase: TAC_02090.
4. ADP <=> ATP. ATP + NDP <=> ADP + Nucleoside triphosphate (R00331, EC 2.7.4.6). Catalysed by nucleoside-diphosphate kinase: ndk.

Guanine ribonucleotide degradation, GMP => Urate (module M00959, partly present)
1. GMP => Guanosine. GMP + H2O <=> Guanosine + Orthophosphate (R01227, EC 3.1.3.5). Catalysed by 5'/3'-nucleotidase: TAC_02590.
2. Guanosine <=> Guanine. Guanosine + Orthophosphate <=> Guanine + alpha-D-Ribose 1-phosphate (R02147, EC 2.4.2.1). Catalysed by purine-nucleoside/S-methyl-5'-thioadenosine phosphorylase / adenosine deaminase: TAC_01710.
3. Guanine => Xanthine. Reaction R01676. No gene is listed for this step.
4. Xanthine => Urate. Reaction R02103 or R02107. No gene is listed for this step.

Further reactions
- AMP => Adenine. AMP + H2O <=> Adenine + D-Ribose 5-phosphate (R00182, EC 3.2.2.4). Catalysed by AMP nucleosidase: TAC_00705.
- dAMP <=> dADP. ATP + dAMP <=> ADP + dADP (R01547, EC 2.7.4.3). Catalysed by adenylate kinase: TAC_02090.
- dAMP <=> Deoxyadenosine. dAMP + H2O <=> Deoxyadenosine + Orthophosphate (R02088, EC 3.1.3.5). Catalysed by 5'/3'-nucleotidase: TAC_02590.
- Adenosine <=> Adenine. Adenosine + Orthophosphate <=> Adenine + alpha-D-Ribose 1-phosphate (R01561, EC 2.4.2.1). Catalysed by purine-nucleoside/S-methyl-5'-thioadenosine phosphorylase / adenosine deaminase: TAC_01710.
- Xanthosine 5'-phosphate => Xanthosine. Xanthosine 5'-phosphate + H2O <=> Xanthosine + Orthophosphate (R02719, EC 3.1.3.5). Catalysed by 5'/3'-nucleotidase: TAC_02590.
- dGTP => dGMP. dGTP + H2O <=> dGMP + Diphosphate (R01855, EC 3.6.1.-). Catalysed by XTP/dITP diphosphohydrolase: TAC_04745.
- dGMP <=> Deoxyguanosine. dGMP + H2O <=> Deoxyguanosine + Orthophosphate (R01968, EC 3.1.3.5). Catalysed by 5'/3'-nucleotidase: TAC_02590.
- dGMP <=> dGDP. ATP + dGMP <=> ADP + dGDP (R02090, EC 2.7.4.8). Catalysed by guanylate kinase: TAC_01560.
- dZMP => dZDP. dZMP + ATP <=> dZDP + ADP (R12852, EC 2.7.4.8). Catalysed by guanylate kinase: TAC_01560.
- dZDP => dZTP. dZDP + ATP <=> dZTP + ADP (R12853, EC 2.7.4.6). Catalysed by nucleoside-diphosphate kinase: ndk.
- IDP <=> ITP. ATP + IDP <=> ADP + ITP (R00722, EC 2.7.4.6). Catalysed by nucleoside-diphosphate kinase: ndk.
- ITP => IMP. ITP + H2O <=> IMP + Diphosphate (R00720, EC 3.6.1.66). Catalysed by XTP/dITP diphosphohydrolase: TAC_04745.
- XTP => Xanthosine 5'-phosphate. XTP + H2O <=> Xanthosine 5'-phosphate + Diphosphate (R02720, EC 3.6.1.66). Catalysed by XTP/dITP diphosphohydrolase: TAC_04745.
- dIDP <=> dITP. ATP + dIDP <=> ADP + dITP (R03530, EC 2.7.4.6). Catalysed by nucleoside-diphosphate kinase: ndk.
- dITP => 2'-Deoxyinosine 5'-phosphate. dITP + H2O <=> 2'-Deoxyinosine 5'-phosphate + Diphosphate (R03531, EC 3.6.1.66). Catalysed by XTP/dITP diphosphohydrolase: TAC_04745.
- 3'-AMP => Adenosine. 3'-AMP + H2O <=> Adenosine + Orthophosphate (R01562, EC 3.1.3.6). Catalysed by 5'/3'-nucleotidase: TAC_02590.
- Guanosine 3'-phosphate => Guanosine. Guanosine 3'-phosphate + H2O <=> Guanosine + Orthophosphate (R02148, EC 3.1.3.6). Catalysed by 5'/3'-nucleotidase: TAC_02590.

Modules complete in this genome
- Guanine ribonucleotide biosynthesis, IMP => GDP,GTP (M00050)
- Deoxyribonucleotide biosynthesis, ADP/GDP/CDP/UDP => dATP/dGTP/dCTP/dUTP (M00053)
